Transport, Outer Membrane Porin in an organism or community that the file does not name (part 2 of 2)
Subsystem of iY75_1357 (pascalaldo/bigg_models_data), a genome-scale metabolic model of an organism or community that the file does not name. It holds 287 reactions and 7 genes.
The model file names no subsystems; reactions are grouped by the subsystem or pathway that their identifiers have in BiGG, VMH, KEGG or MetaCyc, so a group may be only a fragment of its pathway.

142. GTP transport via diffusion (extracellular to periplasm) (GTPtex)
   GTP [extracellular space] <=> GTP [periplasm]
   Genes: Y75_p0232 or Y75_p0901 or Y75_p1353 or Y75_p2176

143. hydrogen peroxide transport via diffusion (external) (H2O2tex)
   Hydrogen peroxide [extracellular space] <=> Hydrogen peroxide [periplasm]
   Genes: Y75_p0232 or Y75_p0901 or Y75_p1353 or Y75_p2176

144. H2O transport via diffusion (extracellular to periplasm) (H2Otex)
   H2O [extracellular space] <=> H2O [periplasm]
   Genes: Y75_p0929 or Y75_p3311 or Y75_p2176 or Y75_p0232 or Y75_p1295 or Y75_p1353 or Y75_p0901 (can also be spontaneous)

145. h2s transport via diffusion (extracellular to periplasm) (H2Stex)
   Hydrogen sulfide [extracellular space] <=> Hydrogen sulfide [periplasm]
   Genes: Y75_p0232 or Y75_p0901 or Y75_p1353 or Y75_p2176

146. hydrogen transport via diffusion (extracellular to periplasm) (H2tex)
   H2 [extracellular space] <=> H2 [periplasm]
   Genes: Y75_p0232 or Y75_p0901 or Y75_p1353 or Y75_p2176

147. 3-hydroxycinnamic acid transport via diffusion (extracellular to periplasm) (HCINNMtex)
   3-hydroxycinnamic acid [extracellular space] <=> 3-hydroxycinnamic acid [periplasm]
   Genes: Y75_p0232 or Y75_p0901 or Y75_p1353 or Y75_p2176

148. mercury (Hg+2) transport via diffusion (extracellular to periplasm) (HG2tex)
   Hg2+ [extracellular space] <=> Hg2+ [periplasm]
   Genes: Y75_p0232 or Y75_p0901 or Y75_p1353 or Y75_p2176

149. L-histidine transport via diffusion (extracellular to periplasm) (HIStex)
   L-Histidine [extracellular space] <=> L-Histidine [periplasm]
   Genes: Y75_p0232 or Y75_p0901 or Y75_p1353 or Y75_p2176

150. L-homoserine transport via diffusion (extracellular to periplasm) (HOMtex)
   L-Homoserine [extracellular space] <=> L-Homoserine [periplasm]
   Genes: Y75_p0232 or Y75_p0901 or Y75_p1353 or Y75_p2176

151. 3-(3-hydroxyphenyl)propionate transport via diffusion (extracellular to periplasm) (HPPPNtex)
   3-(3-hydroxy-phenyl)propionate [extracellular space] <=> 3-(3-hydroxy-phenyl)propionate [periplasm]
   Genes: Y75_p0901 or Y75_p1353 or Y75_p2176 or Y75_p0232

152. Hexanoate transport via diffusion (extracellular to periplasm) (HXAtex)
   Hexanoate (n-C6:0) [extracellular space] <=> Hexanoate (n-C6:0) [periplasm]
   Genes: Y75_p2176 or Y75_p0232 or Y75_p0901 or Y75_p1353

153. Hypoxanthine transport via diffusion (extracellular to periplasm) (HYXNtex)
   Hypoxanthine [extracellular space] <=> Hypoxanthine [periplasm]
   Genes: Y75_p0232 or Y75_p0901 or Y75_p1353 or Y75_p2176

154. proton transport via diffusion (extracellular to periplasm) (Htex)
   H+ [extracellular space] <=> H+ [periplasm]
   Genes: Y75_p0901 or Y75_p1353 or Y75_p2176 or Y75_p0232

155. L-idonate transport via diffusion (extracellular to periplasm) (IDONtex)
   L-Idonate [extracellular space] <=> L-Idonate [periplasm]
   Genes: Y75_p0232 or Y75_p0901 or Y75_p1353 or Y75_p2176

156. L-isoleucine transport via diffusion (extracellular to periplasm) (ILEtex)
   L-Isoleucine [extracellular space] <=> L-Isoleucine [periplasm]
   Genes: Y75_p0232 or Y75_p0901 or Y75_p1353 or Y75_p2176

157. IMP transport via diffusion (extracellular to periplasm) (IMPtex)
   IMP [extracellular space] <=> IMP [periplasm]
   Genes: Y75_p0232 or Y75_p0901 or Y75_p1353 or Y75_p2176

158. Indole transport via diffusion (extracellular to periplasm) (INDOLEtex)
   Indole [extracellular space] <=> Indole [periplasm]
   Genes: Y75_p0232 or Y75_p0901 or Y75_p1353 or Y75_p2176

159. inositol transport via diffusion (extracellular to periplasm) (INSTtex)
   myo-Inositol [extracellular space] <=> myo-Inositol [periplasm]
   Genes: Y75_p0232 or Y75_p0901 or Y75_p1353 or Y75_p2176

160. isethionate transport via diffusion (extracellular to periplasm) (ISETACtex)
   Isethionic acid [extracellular space] <=> Isethionic acid [periplasm]
   Genes: Y75_p0232 or Y75_p0901 or Y75_p1353 or Y75_p2176

161. potassium transport via diffusion (extracellular to periplasm) (Ktex)
   potassium [extracellular space] <=> potassium [periplasm]
   Genes: Y75_p0232 or Y75_p0901 or Y75_p1353 or Y75_p2176

162. L-alanyl-D-glutamate transport via diffusion (extracellular to periplasm) (LALADGLUtex)
   L-alanine-D-glutamate [extracellular space] <=> L-alanine-D-glutamate [periplasm]
   Genes: Y75_p2176 or Y75_p1353 or Y75_p0232 or Y75_p0901

163. L-alanyl-L-glutamate transport via diffusion (extracellular to periplasm) (LALALGLUtex)
   L-alanine-L-glutamate [extracellular space] <=> L-alanine-L-glutamate [periplasm]
   Genes: Y75_p2176 or Y75_p1353 or Y75_p0232 or Y75_p0901

164. Lactose transport via diffusion (extracellular to periplasm) (LCTStex)
   Lactose [extracellular space] <=> Lactose [periplasm]
   Genes: Y75_p0232 or Y75_p0901 or Y75_p1353 or Y75_p2176

165. L-leucine transport via diffusion (extracellular to periplasm) (LEUtex)
   L-Leucine [extracellular space] <=> L-Leucine [periplasm]
   Genes: Y75_p0232 or Y75_p0901 or Y75_p1353 or Y75_p2176

166. lipoate transport via diffusion (extracellular to periplasm) (LIPOtex)
   Lipoate [extracellular space] <=> Lipoate [periplasm]
   Genes: Y75_p1353 or Y75_p2176 or Y75_p0901 or Y75_p0232

167. L-lysine transport via diffusion (extracellular to periplasm) (LYStex)
   L-Lysine [extracellular space] <=> L-Lysine [periplasm]
   Genes: Y75_p0232 or Y75_p0901 or Y75_p1353 or Y75_p2176

168. L-Lyxose transport via diffusion (extracellular to periplasm) (LYXtex)
   L-Lyxose [extracellular space] <=> L-Lyxose [periplasm]
   Genes: Y75_p0232 or Y75_p0901 or Y75_p1353 or Y75_p2176

169. D-Malate transport via diffusion (extracellular to periplasm) (MALDtex)
   D-Malate [extracellular space] <=> D-Malate [periplasm]
   Genes: Y75_p2176 or Y75_p1353 or Y75_p0232 or Y75_p0901

170. Malate transport via diffusion (extracellular to periplasm) (MALtex)
   L-Malate [extracellular space] <=> L-Malate [periplasm]
   Genes: Y75_p0232 or Y75_p0901 or Y75_p1353 or Y75_p2176

171. Mannose 6-phosphate transport via diffusion (extracellular to periplasm) (MAN6Ptex)
   D-Mannose 6-phosphate [extracellular space] <=> D-Mannose 6-phosphate [periplasm]
   Genes: Y75_p0232 or Y75_p0901 or Y75_p1353 or Y75_p2176

172. 2-O-alpha-mannosyl-D-glycerate transport via diffusion (extracellular to periplasm) (MANGLYCtex)
   2(alpha-D-Mannosyl)-D-glycerate [extracellular space] <=> 2(alpha-D-Mannosyl)-D-glycerate [periplasm]
   Genes: Y75_p0232 or Y75_p0901 or Y75_p1353 or Y75_p2176

173. D-mannose transport via diffusion (extracellular to periplasm) (MANtex)
   D-Mannose [extracellular space] <=> D-Mannose [periplasm]
   Genes: Y75_p0232 or Y75_p0901 or Y75_p1353 or Y75_p2176

174. melibiose transport via diffusion (extracellular to periplasm) (MELIBtex)
   Melibiose [extracellular space] <=> Melibiose [periplasm]
   Genes: Y75_p0232 or Y75_p0901 or Y75_p1353 or Y75_p2176

175. Methanol transport via diffusion (extracellular to periplasm) (MEOHtex)
   Methanol [extracellular space] <=> Methanol [periplasm]
   Genes: Y75_p1353 or Y75_p0901 or Y75_p2176 or Y75_p0232

176. D-methionine transport via diffusion (extracellular to periplasm) (METDtex)
   D-Methionine [extracellular space] <=> D-Methionine [periplasm]
   Genes: Y75_p0232 or Y75_p0901 or Y75_p1353 or Y75_p2176

177. L-methionine S-oxide diffusion (extracellular) (METSOX1tex)
   L-Methionine Sulfoxide [extracellular space] <=> L-Methionine Sulfoxide [periplasm]
   Genes: Y75_p0232 or Y75_p0901 or Y75_p1353 or Y75_p2176

178. L-methionine R-oxide diffusion (extracellular) (METSOX2tex)
   L-methionine-R-sulfoxide [extracellular space] <=> L-methionine-R-sulfoxide [periplasm]
   Genes: Y75_p0232 or Y75_p0901 or Y75_p1353 or Y75_p2176

179. L-methionine transport via diffusion (extracellular to periplasm) (METtex)
   L-Methionine [extracellular space] <=> L-Methionine [periplasm]
   Genes: Y75_p0232 or Y75_p0901 or Y75_p1353 or Y75_p2176

180. magnesium (Mg+2) transport via diffusion (extracellular to periplasm) (MG2tex)
   magnesium [extracellular space] <=> magnesium [periplasm]
   Genes: Y75_p0232 or Y75_p0901 or Y75_p1353 or Y75_p2176

181. Minocycline transport via diffusion (extracellular to periplasm) (MINCYCtex)
   minocycline [extracellular space] <=> minocycline [periplasm]
   Genes: Y75_p1353 or Y75_p2176 or Y75_p0901 or Y75_p0232

182. S-methyl-L-methionine transport via diffusion (extracellular to periplasm) (MMETtex)
   S-Methyl-L-methionine [extracellular space] <=> S-Methyl-L-methionine [periplasm]
   Genes: Y75_p0232 or Y75_p0901 or Y75_p1353 or Y75_p2176

183. mannitol transport via diffusion (extracellular to periplasm) (MNLtex)
   D-Mannitol [extracellular space] <=> D-Mannitol [periplasm]
   Genes: Y75_p0232 or Y75_p0901 or Y75_p1353 or Y75_p2176

184. Manganese (Mn+2) transport via diffusion (extracellular to periplasm) (MNtex)
   Mn2+ [extracellular space] <=> Mn2+ [periplasm]
   Genes: Y75_p0232 or Y75_p0901 or Y75_p1353 or Y75_p2176

185. molybdate transport via diffusion (extracellular to periplasm) (MOBDtex)
   Molybdate [extracellular space] <=> Molybdate [periplasm]
   Genes: Y75_p0232 or Y75_p0901 or Y75_p1353 or Y75_p2176

186. methanesulfonate transport via diffusion (extracellular to periplasm) (MSO3tex)
   methanesulfonate [extracellular space] <=> methanesulfonate [periplasm]
   Genes: Y75_p0232 or Y75_p0901 or Y75_p1353 or Y75_p2176

187. nitrious oxide transport via diffusion (extracellular to periplasm) (N2Otex)
   Nitrous oxide [extracellular space] <=> Nitrous oxide [periplasm]
   Genes: Y75_p0232 or Y75_p0901 or Y75_p1353 or Y75_p2176

188. Nicotinic acid transport via diffusion (extracellular to periplasm) (NACtex)
   Nicotinate [extracellular space] <=> Nicotinate [periplasm]
   Genes: Y75_p0232 or Y75_p0901 or Y75_p1353 or Y75_p2176

189. sodium transport via diffusion (extracellular to periplasm) (NAtex)
   Sodium [extracellular space] <=> Sodium [periplasm]
   Genes: Y75_p0232 or Y75_p0901 or Y75_p1353 or Y75_p2176

190. ammonia transport via diffusion (extracellular to periplasm) (NH4tex)
   Ammonium [extracellular space] <=> Ammonium [periplasm]
   Genes: Y75_p0232 or Y75_p0901 or Y75_p1353 or Y75_p2176

191. nickel transport via diffusion (extracellular to periplasm) (NI2tex)
   nickel [extracellular space] <=> nickel [periplasm]
   Genes: Y75_p0232 or Y75_p0901 or Y75_p1353 or Y75_p2176

192. NMN transport via diffusion (extracellular to periplasm) (NMNtex)
   NMN [extracellular space] <=> NMN [periplasm]
   Genes: Y75_p0232 or Y75_p0901 or Y75_p1353 or Y75_p2176

193. nitrite transport via diffusion (extracellular to periplasm) (NO2tex)
   Nitrite [extracellular space] <=> Nitrite [periplasm]
   Genes: Y75_p0232 or Y75_p0901 or Y75_p1353 or Y75_p2176

194. nitrate transport via diffusion (extracellular to periplasm) (NO3tex)
   Nitrate [extracellular space] <=> Nitrate [periplasm]
   Genes: Y75_p1353 or Y75_p0232 or Y75_p0901 or Y75_p2176

195. nitric oxide transport via diffusion (extracellular to periplasm) (NOtex)
   Nitric oxide [extracellular space] <=> Nitric oxide [periplasm]
   Genes: Y75_p0232 or Y75_p0901 or Y75_p1353 or Y75_p2176

196. superoxide anion transport via diffusion (extracellular to periplasm) (O2Stex)
   Superoxide anion [extracellular space] <=> Superoxide anion [periplasm]
   Genes: Y75_p1353 or Y75_p2176 or Y75_p0232 or Y75_p0901

197. oxygen transport via diffusion (extracellular to periplasm) (O2tex)
   O2 [extracellular space] <=> O2 [periplasm]
   Genes: Y75_p0232 or Y75_p0901 or Y75_p1353 or Y75_p2176

198. Octanoate transport via diffusion (extracellular to periplasm) (OCTAtex)
   octanoate (n-C8:0) [extracellular space] <=> octanoate (n-C8:0) [periplasm]
   Genes: Y75_p0232 or Y75_p0901 or Y75_p1353 or Y75_p2176

199. ornithine transport via diffusion (extracellular to periplasm) (ORNtex)
   Ornithine [extracellular space] <=> Ornithine [periplasm]
   Genes: Y75_p0232 or Y75_p0901 or Y75_p1353 or Y75_p2176

200. Orotate transport via diffusion (extracellular to periplasm) (OROTtex)
   Orotate [extracellular space] <=> Orotate [periplasm]
   Genes: Y75_p2176 or Y75_p1353 or Y75_p0901 or Y75_p0232

201. phenethylacetaldehyde transport via diffusion (extracellular to periplasm) (PACALDtex)
   Phenylacetaldehyde [extracellular space] <=> Phenylacetaldehyde [periplasm]
   Genes: Y75_p0232 or Y75_p0901 or Y75_p1353 or Y75_p2176

202. phenethylamine transport via diffusion (extracellular to periplasm) (PEAMNtex)
   Phenethylamine [extracellular space] <=> Phenethylamine [periplasm]
   Genes: Y75_p0232 or Y75_p0901 or Y75_p1353 or Y75_p2176

203. L-phenylalanine transport via diffusion (extracellular to periplasm) (PHEtex)
   L-Phenylalanine [extracellular space] <=> L-Phenylalanine [periplasm]
   Genes: Y75_p0232 or Y75_p0901 or Y75_p1353 or Y75_p2176

204. phosphate transport via diffusion (extracellular to periplasm) (PItex)
   Phosphate [extracellular space] <=> Phosphate [periplasm]
   Genes: Y75_p0232 or Y75_p0901 or Y75_p1353 or Y75_p2176

205. Pantothenate transport via diffusion (extracellular to periplasm) (PNTOtex)
   (R)-Pantothenate [extracellular space] <=> (R)-Pantothenate [periplasm]
   Genes: Y75_p0232 or Y75_p0901 or Y75_p1353 or Y75_p2176

206. propanal transport via diffusion (extracellular to periplasm) (PPALtex)
   Propanal [extracellular space] <=> Propanal [periplasm]
   Genes: Y75_p0232 or Y75_p0901 or Y75_p1353 or Y75_p2176

207. propionate transport via diffusion (PPAtex)
   Propionate (n-C3:0) [extracellular space] <=> Propionate (n-C3:0) [periplasm]
   Genes: Y75_p1353 or Y75_p0901 or Y75_p2176 or Y75_p0232

208. 3-phenylpropionate transport via diffusion (extracellular to periplasm) (PPPNtex)
   Phenylpropanoate [extracellular space] <=> Phenylpropanoate [periplasm]
   Genes: Y75_p0232 or Y75_p0901 or Y75_p1353 or Y75_p2176

209. Phosphonate transport via diffusion (extracellular to periplasm) (PPTtex)
   Phosphonate [extracellular space] <=> Phosphonate [periplasm]
   Genes: Y75_p0232 or Y75_p0901 or Y75_p1353 or Y75_p2176

210. L-Prolinylglycine transport via diffusion (extracellular to periplasm) (PROGLYtex)
   L-Prolinylglycine [extracellular space] <=> L-Prolinylglycine [periplasm]
   Genes: Y75_p0232 or Y75_p0901 or Y75_p1353 or Y75_p2176

211. L-proline transport via diffusion (extracellular to periplasm) (PROtex)
   L-Proline [extracellular space] <=> L-Proline [periplasm]
   Genes: Y75_p1353 or Y75_p2176 or Y75_p0232 or Y75_p0901

212. psicoselysine transporter via diffusion (extracellular) (PSCLYStex)
   psicoselysine [extracellular space] <=> psicoselysine [periplasm]
   Genes: Y75_p2176 or Y75_p1353 or Y75_p0232 or Y75_p0901

213. phospho-L-serine transport via diffusion (extracellular to periplasm) (PSERtex)
   O-Phospho-L-serine [extracellular space] <=> O-Phospho-L-serine [periplasm]
   Genes: Y75_p0232 or Y75_p0901 or Y75_p1353 or Y75_p2176

214. putrescine transport via diffusion (extracellular to periplasm) (PTRCtex)
   Putrescine [extracellular space] <=> Putrescine [periplasm]
   Genes: Y75_p0232 or Y75_p0901 or Y75_p1353 or Y75_p2176

215. pyridoxamine transport via diffusion (extracellular) (PYDAMtex)
   Pyridoxamine [extracellular space] <=> Pyridoxamine [periplasm]
   Genes: Y75_p2176 or Y75_p0901 or Y75_p1353 or Y75_p0232

216. pyridoxine transport via diffusion (extracellular) (PYDXNtex)
   Pyridoxine [extracellular space] <=> Pyridoxine [periplasm]
   Genes: Y75_p2176 or Y75_p0901 or Y75_p1353 or Y75_p0232

217. pyridoxal transport via diffusion (extracellular) (PYDXtex)
   Pyridoxal [extracellular space] <=> Pyridoxal [periplasm]
   Genes: Y75_p2176 or Y75_p0901 or Y75_p1353 or Y75_p0232

218. pyruvate transport via diffusion (extracellular to periplasm) (PYRtex)
   Pyruvate [extracellular space] <=> Pyruvate [periplasm]
   Genes: Y75_p0232 or Y75_p0901 or Y75_p1353 or Y75_p2176

219. Quinate transport via diffusion (extracellular to periplasm) (QUIN2tex)
   Quinate [extracellular space] <=> Quinate [periplasm]
   Genes: Y75_p2176 or Y75_p1353 or Y75_p0232 or Y75_p0901

220. Ribose 5-phosphate transport via diffusion (extracellular to periplasm) (R5Ptex)
   alpha-D-Ribose 5-phosphate [extracellular space] <=> alpha-D-Ribose 5-phosphate [periplasm]
   Genes: Y75_p0232 or Y75_p0901 or Y75_p1353 or Y75_p2176

221. ribose transport via diffusion (extracellular to periplasm) (RIBtex)
   D-Ribose [extracellular space] <=> D-Ribose [periplasm]
   Genes: Y75_p0232 or Y75_p0901 or Y75_p1353 or Y75_p2176

222. L-rhamnose transport via diffusion (extracellular to periplasm) (RMNtex)
   L-Rhamnose [extracellular space] <=> L-Rhamnose [periplasm]
   Genes: Y75_p2176 or Y75_p0232 or Y75_p0901 or Y75_p1353

223. D-sorbitol transport via diffusion (extracellular to periplasm) (SBTtex)
   D-Sorbitol [extracellular space] <=> D-Sorbitol [periplasm]
   Genes: Y75_p0232 or Y75_p0901 or Y75_p1353 or Y75_p2176

224. selenate transport via diffusion (extracellular to periplasm) (SELtex)
   Selenate [extracellular space] <=> Selenate [periplasm]
   Genes: Y75_p1353 or Y75_p0901 or Y75_p2176 or Y75_p0232

225. L-serine transport via diffusion (extracellular to periplasm) (SERtex)
   L-Serine [extracellular space] <=> L-Serine [periplasm]
   Genes: Y75_p0232 or Y75_p0901 or Y75_p1353 or Y75_p2176

226. shikimate transport via diffusion (extracellular to periplasm) (SKMtex)
   Shikimate [extracellular space] <=> Shikimate [periplasm]
   Genes: Y75_p0232 or Y75_p0901 or Y75_p1353 or Y75_p2176

227. selenite transport via diffusion (extracellular to periplasm) (SLNTtex)
   selenite [extracellular space] <=> selenite [periplasm]
   Genes: Y75_p1353 or Y75_p0901 or Y75_p2176 or Y75_p0232

228. SO2 transport via diffusion (extracellular to periplasm) (SO2tex)
   sulfur dioxide [extracellular space] <=> sulfur dioxide [periplasm]
   Genes: Y75_p0232 or Y75_p0901 or Y75_p1353 or Y75_p2176

229. sulfite transport via diffusion (extracellular to periplasm) (SO3tex)
   Sulfite [extracellular space] <=> Sulfite [periplasm]
   Genes: Y75_p0232 or Y75_p0901 or Y75_p1353 or Y75_p2176

230. sulfate transport via diffusion (extracellular to periplasm) (SO4tex)
   Sulfate [extracellular space] <=> Sulfate [periplasm]
   Genes: Y75_p0232 or Y75_p0901 or Y75_p1353 or Y75_p2176

231. spermidine transport via diffusion (extracellular to periplasm) (SPMDtex)
   Spermidine [extracellular space] <=> Spermidine [periplasm]
   Genes: Y75_p0232 or Y75_p0901 or Y75_p1353 or Y75_p2176

232. succinate transport via diffusion (extracellular to periplasm) (SUCCtex)
   Succinate [extracellular space] <=> Succinate [periplasm]
   Genes: Y75_p0232 or Y75_p0901 or Y75_p1353 or Y75_p2176

233. sucrose transport transport via diffusion (extracellular to periplasm) (SUCRtex)
   Sucrose [extracellular space] <=> Sucrose [periplasm]
   Genes: Y75_p0232 or Y75_p0901 or Y75_p1353 or Y75_p2176

234. sulfoaceate transport via diffusion (extracellular to periplasm) (SULFACtex)
   sulfoacetate [extracellular space] <=> sulfoacetate [periplasm]
   Genes: Y75_p1353 or Y75_p2176 or Y75_p0232 or Y75_p0901

235. D-tartrate transport via diffusion (extracellular to periplasm) (TARTRDtex)
   D-tartrate [extracellular space] <=> D-tartrate [periplasm]
   Genes: Y75_p1353 or Y75_p2176 or Y75_p0232 or Y75_p0901

236. Tartrate transport via diffusion (extracellular to periplasm) (TARTRtex)
   L-tartrate [extracellular space] <=> L-tartrate [periplasm]
   Genes: Y75_p0232 or Y75_p0901 or Y75_p1353 or Y75_p2176

237. taurine transport via diffusion (extracellular to periplasm) (TAURtex)
   Taurine [extracellular space] <=> Taurine [periplasm]
   Genes: Y75_p0232 or Y75_p0901 or Y75_p1353 or Y75_p2176

238. Thiocyanate transport via diffusion (extracellular to periplasm) (TCYNTtex)
   Thiocyanate [extracellular space] <=> Thiocyanate [periplasm]
   Genes: Y75_p0232 or Y75_p0901 or Y75_p1353 or Y75_p2176

239. thymidine transport via diffusion (extracellular to periplasm) (THMDtex)
   Thymidine [extracellular space] <=> Thymidine [periplasm]
   Genes: Y75_p0232 or Y75_p0901 or Y75_p1353 or Y75_p2176

240. Thiamine transport via diffusion (extracellular to periplasm) (THMtex)
   Thiamin [extracellular space] <=> Thiamin [periplasm]
   Genes: Y75_p0232 or Y75_p0901 or Y75_p1353 or Y75_p2176

241. phospho-L-threonine transport via diffusion (extracellular to periplasm) (THRPtex)
   L-Threonine O-3-phosphate [extracellular space] <=> L-Threonine O-3-phosphate [periplasm]
   Genes: Y75_p0232 or Y75_p0901 or Y75_p1353 or Y75_p2176

242. L-threonine transport via diffusion (extracellular to periplasm) (THRtex)
   L-Threonine [extracellular space] <=> L-Threonine [periplasm]
   Genes: Y75_p0232 or Y75_p0901 or Y75_p1353 or Y75_p2176

243. thymine transport via diffusion (extracellular to periplasm) (THYMtex)
   Thymine [extracellular space] <=> Thymine [periplasm]
   Genes: Y75_p0901 or Y75_p1353 or Y75_p2176 or Y75_p0232

244. Trimethylamine N-oxide transport via diffusion (extracellular to periplasm) (TMAOtex)
   Trimethylamine N-oxide [extracellular space] <=> Trimethylamine N-oxide [periplasm]
   Genes: Y75_p0232 or Y75_p0901 or Y75_p1353 or Y75_p2176

245. Trimethylamine transport via diffusion (extracellular to periplasm) (TMAtex)
   trimethylamine [extracellular space] <=> trimethylamine [periplasm]
   Genes: Y75_p0232 or Y75_p0901 or Y75_p1353 or Y75_p2176

246. trehalose transport via diffusion (extracellular to periplasm) (TREtex)
   Trehalose [extracellular space] <=> Trehalose [periplasm]
   Genes: Y75_p0232 or Y75_p0901 or Y75_p1353 or Y75_p2176

247. L-tryptophan transport via diffusion (extracellular to periplasm) (TRPtex)
   L-Tryptophan [extracellular space] <=> L-Tryptophan [periplasm]
   Genes: Y75_p0232 or Y75_p0901 or Y75_p1353 or Y75_p2176

248. thiosulfate transport via diffusion (extracellular to periplasm) (TSULtex)
   Thiosulfate [extracellular space] <=> Thiosulfate [periplasm]
   Genes: Y75_p0232 or Y75_p0901 or Y75_p1353 or Y75_p2176

249. Tetracycline transport via diffusion (extracellular to periplasm) (TTRCYCtex)
   tetracycline [extracellular space] <=> tetracycline [periplasm]
   Genes: Y75_p1353 or Y75_p2176 or Y75_p0901 or Y75_p0232

250. tungstate transport via diffusion (extracellular to periplasm) (TUNGStex)
   tungstate [extracellular space] <=> tungstate [periplasm]
   Genes: Y75_p2176 or Y75_p1353 or Y75_p0232 or Y75_p0901

251. tyramine transport via diffusion (extracellular to periplasm) (TYMtex)
   Tyramine [extracellular space] <=> Tyramine [periplasm]
   Genes: Y75_p0232 or Y75_p0901 or Y75_p1353 or Y75_p2176

252. phopho-L-tyrosine transport via diffusion (extracellular to periplasm) (TYRPtex)
   Phosphotyrosine [extracellular space] <=> Phosphotyrosine [periplasm]
   Genes: Y75_p2176 or Y75_p0232 or Y75_p0901 or Y75_p1353

253. L-tyrosine transport via diffusion (extracellular to periplasm) (TYRtex)
   L-Tyrosine [extracellular space] <=> L-Tyrosine [periplasm]
   Genes: Y75_p0232 or Y75_p0901 or Y75_p1353 or Y75_p2176

254. UDP-N-acetyl-D-glucosamine transport via diffusion (extracellular to periplasm) (UACGAMtex)
   UDP-N-acetyl-D-glucosamine [extracellular space] <=> UDP-N-acetyl-D-glucosamine [periplasm]
   Genes: Y75_p0232 or Y75_p0901 or Y75_p1353 or Y75_p2176

255. UDP-N-acetyl-D-galactosamine transport via diffusion (extracellular to periplasm) (UDPACGALtex)
   UDP-N-acetyl-D-galactosamine [extracellular space] <=> UDP-N-acetyl-D-galactosamine [periplasm]
   Genes: Y75_p0232 or Y75_p0901 or Y75_p1353 or Y75_p2176

256. UDPgalactose transport via diffusion (extracellular to periplasm) (UDPGALtex)
   UDPgalactose [extracellular space] <=> UDPgalactose [periplasm]
   Genes: Y75_p0232 or Y75_p0901 or Y75_p1353 or Y75_p2176

257. UDP-D-glucuronate transport via diffusion (extracellular to periplasm) (UDPGLCURtex)
   UDP-D-glucuronate [extracellular space] <=> UDP-D-glucuronate [periplasm]
   Genes: Y75_p0232 or Y75_p0901 or Y75_p1353 or Y75_p2176

258. UDPglucose transport via diffusion (extracellular to periplasm) (UDPGtex)
   UDPglucose [extracellular space] <=> UDPglucose [periplasm]
   Genes: Y75_p0232 or Y75_p0901 or Y75_p1353 or Y75_p2176

259. UMP transport via diffusion (extracellular to periplasm) (UMPtex)
   UMP [extracellular space] <=> UMP [periplasm]
   Genes: Y75_p0901 or Y75_p1353 or Y75_p2176 or Y75_p0232

260. uracil transport via diffusion (extracellular to periplasm) (URAtex)
   Uracil [extracellular space] <=> Uracil [periplasm]
   Genes: Y75_p0232 or Y75_p0901 or Y75_p1353 or Y75_p2176

261. Urea transport via diffusion (extracellular to periplasm) (UREAtex)
   Urea [extracellular space] <=> Urea [periplasm]
   Genes: Y75_p0232 or Y75_p0901 or Y75_p1353 or Y75_p2176

262. L-valine transport via diffusion (extracellular to periplasm) (VALtex)
   L-Valine [extracellular space] <=> L-Valine [periplasm]
   Genes: Y75_p0232 or Y75_p0901 or Y75_p1353 or Y75_p2176

263. xanthine transport via diffusion (extracellular to periplasm) (XANtex)
   Xanthine [extracellular space] <=> Xanthine [periplasm]
   Genes: Y75_p0232 or Y75_p0901 or Y75_p1353 or Y75_p2176

264. XMP transport via diffusion (extracellular to periplasm) (XMPtex)
   Xanthosine 5'-phosphate [extracellular space] <=> Xanthosine 5'-phosphate [periplasm]
   Genes: Y75_p0232 or Y75_p0901 or Y75_p1353 or Y75_p2176

265. xanthosine transport via diffusion (extracellular to periplasm) (XTSNtex)
   Xanthosine [extracellular space] <=> Xanthosine [periplasm]
   Genes: Y75_p0232 or Y75_p0901 or Y75_p1353 or Y75_p2176

266. L-xylulose transport via diffusion (extracellular to periplasm) (XYLUtex)
   L-Xylulose [extracellular space] <=> L-Xylulose [periplasm]
   Genes: Y75_p0232 or Y75_p0901 or Y75_p1353 or Y75_p2176

267. D-xylose transport via diffusion (extracellular to periplasm) (XYLtex)
   D-Xylose [extracellular space] <=> D-Xylose [periplasm]
   Genes: Y75_p0232 or Y75_p0901 or Y75_p1353 or Y75_p2176

268. zinc (Zn+2) transport via diffusion (extracellular to periplasm) (Zn2tex)
   Zinc [extracellular space] <=> Zinc [periplasm]
   Genes: Y75_p0232 or Y75_p0901 or Y75_p1353 or Y75_p2176

269. deoxyribose transport via diffusion extracellular to periplasm (DRIBtex)
   2-Deoxy-D-ribose [extracellular space] <=> 2-Deoxy-D-ribose [periplasm]
   Genes: Y75_p0232 or Y75_p1353 or Y75_p2176

270. 3 Phospho D glycerate transport via diffusion extracellular to periplasm (3PGtex)
   3-Phospho-D-glycerate [extracellular space] <=> 3-Phospho-D-glycerate [periplasm]
   Genes: Y75_p0232 or Y75_p1353 or Y75_p2176

271. Salmochelin SX via diffusion extracellular to periplasm (SALCHSXtex)
   Salmochelin-SX [extracellular space] <=> Salmochelin-SX [periplasm]
   Genes: Y75_p0232 or Y75_p1353 or Y75_p2176

272. citrate transport via diffusion extracellular to periplasm (ICITtex)
   Isocitrate [extracellular space] <=> Isocitrate [periplasm]
   Genes: Y75_p0232 or Y75_p1353 or Y75_p2176

273. L cystine transport via diffusion extracellular to periplasm (CYSItex)
   L-Cystine [extracellular space] <=> L-Cystine [periplasm]
   Genes: Y75_p0232 or Y75_p1353 or Y75_p2176

274. Oxaloacetate transport via diffusion extracellular to periplasm (OAAtex), EC 5.3.2.2
   Oxaloacetate [extracellular space] <=> Oxaloacetate [periplasm]
   Genes: Y75_p1353 or Y75_p0232 or Y75_p2176

275. Tetrathionate transport via diffusion extracellular to periplasm (TETtex)
   Tetrathionate [extracellular space] <=> Tetrathionate [periplasm]
   Genes: Y75_p0232 or Y75_p1353 or Y75_p2176

276. D Tagatose transport via diffusion extracellular to periplasm (TAGtex)
   D-Tagatose [extracellular space] <=> D-Tagatose [periplasm]
   Genes: Y75_p0232 or Y75_p1353 or Y75_p2176

277. cisaconitat transport via diffusion extracellular to periplasm (ACONCtex)
   cis-Aconitate [extracellular space] <=> cis-Aconitate [periplasm]
   Genes: Y75_p0232 or Y75_p1353 or Y75_p2176

278. Aminoimidazole riboside transport via diffusion extracellular to periplasm (AIRStex)
   Aminoimidazole-riboside [extracellular space] <=> Aminoimidazole-riboside [periplasm]
   Genes: Y75_p0232 or Y75_p1353 or Y75_p2176

279. AEP transport via diffusion extracellular to periplasm (AEPtex)
   2-Aminoethylphosphonate [extracellular space] <=> 2-Aminoethylphosphonate [periplasm]
   Genes: Y75_p0232 or Y75_p1353 or Y75_p2176

280. D Glycerate 2 phosphate transport via diffusion extracellular to periplasm (2PGtex)
   D-Glycerate-2-phosphate [extracellular space] <=> D-Glycerate-2-phosphate [periplasm]
   Genes: Y75_p0232 or Y75_p1353 or Y75_p2176

281. Formamide transport via diffusion extracellular to periplasm (FOAMtex)
   Formamide [extracellular space] <=> Formamide [periplasm]
   Genes: Y75_p0232 or Y75_p1353 or Y75_p2176

282. cellobiose transport transport via diffusion extracellular to periplasm (CLBtex)
   cellobiose [extracellular space] <=> Cellobiose [periplasm]
   Genes: Y75_p0232 or Y75_p0901 or Y75_p1353 or Y75_p2176

283. 3 hydroxyphenylacetic acid transport via diffusion extracellular to periplasm (3hoxpactex)
   3 Hydroxyphenylacetic acid [extracellular space] <=> 3 Hydroxyphenylacetic acid [periplasm]
   Genes: Y75_p0232 or Y75_p0901 or Y75_p1353 or Y75_p2176

284. D Galactosamine transport transport via diffusion extracellular to periplasm (GALAMtex)
   D Galactosamine [extracellular space] <=> D Galactosamine [periplasm]
   Genes: Y75_p0232 or Y75_p0901 or Y75_p1353 or Y75_p2176

285. Salicin transport transport via diffusion extracellular to periplasm (SALCNtex)
   Salicin [extracellular space] <=> Salicin [periplasm]
   Genes: Y75_p0232 or Y75_p0901 or Y75_p1353 or Y75_p2176

286. raffinose transport transport via diffusion extracellular to periplasm (RAFFtex)
   Raffinose [extracellular space] <=> Raffinose [periplasm]
   Genes: Y75_p0232 or Y75_p0901 or Y75_p1353 or Y75_p2176

287. D-arabinose transport via diffusion (extracellular to periplasm) (DARBtex)
   D-Arabinose [extracellular space] <=> D-Arabinose [periplasm]
   Genes: Y75_p0232 or Y75_p0901 or Y75_p1353 or Y75_p2176